Pathway: Glyoxylate and dicarboxylate metabolism - Lactobacillus helveticus H10
KEGG pathway lhl00630
Organism: Lactobacillus helveticus H10 (Prokaryotes > Bacteria > Bacilli > Lactobacillus)
Projected from a reference pathway through KEGG orthologs, so not all of it need apply to this organism.
Class: Metabolism > Carbohydrate metabolism

Reactions:
  Acetyl-CoA => Acetoacetyl-CoA. 2 Acetyl-CoA <=> CoA + Acetoacetyl-CoA (R00238, EC 2.3.1.9). Catalysed by acetyl-CoA C-acetyltransferase: LBHH_1491.
  Glycine => L-Serine. 5,10-Methylenetetrahydrofolate + Glycine + H2O <=> Tetrahydrofolate + L-Serine (R00945, EC 2.1.2.1). Catalysed by glycine hydroxymethyltransferase: glyA (LBHH_0240).
  Hydroxypyruvate => D-Glycerate. D-Glycerate + NAD+ <=> Hydroxypyruvate + NADH + H+ (R01388, EC 1.1.1.29). Catalysed by glycerate dehydrogenase: serA (LBHH_0627), serA (LBHH_p0008).
  Oxalyl-CoA => Formyl-CoA. Oxalyl-CoA <=> Formyl-CoA + CO2 (R01908, EC 4.1.1.8). Catalysed by oxalyl-CoA decarboxylase: LBHH_0375.
  Glycolate <=> Glyoxylate. Glycolate + NAD+ <=> Glyoxylate + NADH + H+ (R00717, EC 1.1.1.29). Catalysed by glycerate dehydrogenase: serA.
  L-Glutamate => L-Glutamine. ATP + L-Glutamate + Ammonia <=> ADP + Orthophosphate + L-Glutamine (R00253, EC 6.3.1.2). Catalysed by glutamine synthetase: LBHH_0612.
  D-Glycerate => 2-Phospho-D-glycerate. D-Glycerate + ATP <=> 2-Phospho-D-glycerate + ADP (R08572, EC 2.7.1.165). Catalysed by glycerate 2-kinase: LBHH_1396.
